# Cardiolipin Biosynthesis CL(20:2(11Z,14Z)/18:0/20:4(5Z,8Z,11Z,14Z)/18:0) (SMP0318507)

Organism: Mus musculus
Category: Metabolite Pathway / Metabolic

## Description
Cardiolipin (CL) is an important component of the inner mitochondrial membrane where it constitutes about 20% of the total lipid composition. It is essential for the optimal function of numerous enzymes that are involved in mitochondrial energy metabolism (Wikipedia). Cardiolipin biosynthesis occurs mainly in the mitochondria, but there also exists an alternative synthesis route for CDP-diacylglycerol that takes place in the endoplasmic reticulum. This second route may supplement this pathway. All membrane-localized enzymes are coloured dark green in the image. First, dihydroxyacetone phosphate (or glycerone phosphate) from glycolysis is used by the cytosolic enzyme glycerol-3-phosphate dehydrogenase [NAD(+)] to synthesize sn-glycerol 3-phosphate. Second, the mitochondrial outer membrane enzyme glycerol-3-phosphate acyltransferase esterifies an acyl-group to the sn-1 position of sn-glycerol 3-phosphate to form 1-acyl-sn-glycerol 3-phosphate (lysophosphatidic acid or LPA). Third, the enzyme 1-acyl-sn-glycerol-3-phosphate acyltransferase converts LPA into phosphatidic acid (PA or 1,2-diacyl-sn-glycerol 3-phosphate) by esterifying an acyl-group to the sn-2 position of the glycerol backbone. PA is then transferred to the inner mitochondrial membrane to continue cardiolipin synthesis. Fourth, magnesium-dependent phosphatidate cytidylyltransferase catalyzes the conversion of PA into CDP-diacylglycerol. Fifth, CDP-diacylglycerol--glycerol-3-phosphate 3-phosphatidyltransferase synthesizes phosphatidylglycerophosphate (PGP). Sixth, phosphatidylglycerophosphatase and protein-tyrosine phosphatase dephosphorylates PGP to form phosphatidylglycerol (PG). Last, cardiolipin synthase catalyzes the synthesis of cardiolipin by transferring a phosphatidyl group from a second CDP-diacylglycerol to PG. It requires a divalent metal cation cofactor.

## Proteins
Glycerol-3-phosphate dehydrogenase [NAD(+)], cytoplasmic (Gpd1, P13707); Glycerol-3-phosphate dehydrogenase [NAD(+)], cytoplasmic (Gpd1, Q5DTS5); 1-Acyl-sn-glycerol-3-phosphate acyltransferase epsilon (Agpat5, Q9D1E8); 1-acyl-sn-glycerol-3-phosphate acyltransferase epsilon (Agpat5, Q8CGN6); Phosphatidate cytidylyltransferase 2 (Cds2, Q99L43); Phosphatidate cytidylyltransferase 2 (Cds2, Q6NSU1); CDP-diacylglycerol--glycerol-3-phosphate 3-phosphatidyltransferase, mitochondrial (Pgs1, Q8BHF7); CDP-diacylglycerol--glycerol-3-phosphate 3-phosphatidyltransferase, mitochondrial (Pgs1, Q8R4R7); Phosphatidylglycerophosphatase and protein-tyrosine phosphatase 1 (Ptpmt1, Q66GT5); Phosphatidylglycerophosphatase and protein-tyrosine phosphatase 1 (Ptpmt1, Q9D622); Glycerol-3-phosphate acyltransferase; Cardiolipin synthase

## Genes in the diagram
Gpam, Crls1

## Metabolites
CDP-DG(20:4(5Z,8Z,11Z,14Z)/18:0); Coenzyme A; Cytidine monophosphate; Cytidine triphosphate; Dihydroxyacetone phosphate; Eicosadienoyl-CoA; Glycerol 3-phosphate; Hydrogen Ion; LysoPA(20:2(11Z,14Z)/0:0); NAD; NADH; PA(20:2(11Z,14Z)/18:0); PG(16:0/16:0); Phosphate; Pyrophosphate; Stearoyl-CoA; Water

## Reactions among these elements
1. Dihydroxyacetone phosphate + NADH => Glycerol 3-phosphate + NAD; enzyme: Glycerol-3-phosphate dehydrogenase [NAD(+)], cytoplasmic (Gpd1)
2. Eicosadienoyl-CoA + Glycerol 3-phosphate => Coenzyme A + LysoPA(20:2(11Z,14Z)/0:0); enzyme: Glycerol-3-phosphate acyltransferase (Gpam)

## References
PMID 3027100, PMID 3755721, PMID 3015943, PMID 1721057, PMID 16682971, PMID 16141072